A KEGG organism pathway
Organism: Bacillus mycoides ATCC 6462 (Prokaryotes > Bacteria > Bacilli > Bacillus)
Derived from the reference map by orthology, which does not show that the pathway is active here.

## Reaction sequence 1
1) beta-D-Glucose 6-phosphate => D-Glucono-1,5-lactone 6-phosphate. beta-D-Glucose 6-phosphate + NADP+ <=> D-Glucono-1,5-lactone 6-phosphate + NADPH + H+ (R02736, EC 1.1.1.363, 1.1.1.49). Catalysed by glucose-6-phosphate 1-dehydrogenase: zwf (BG05_2623). Alternatively: beta-D-Glucose 6-phosphate + NAD+ <=> D-Glucono-1,5-lactone 6-phosphate + NADH + H+ (R10907, EC 1.1.1.363). Catalysed by glucose-6-phosphate 1-dehydrogenase: zwf.
2) D-Glucono-1,5-lactone 6-phosphate => 6-Phospho-D-gluconate. D-Glucono-1,5-lactone 6-phosphate + H2O <=> 6-Phospho-D-gluconate (R02035, EC 3.1.1.31). Catalysed by 6-phosphogluconolactonase: BG05_2283, BG05_2627, BG05_3011.
3) 6-Phospho-D-gluconate => D-Ribulose 5-phosphate. 6-Phospho-D-gluconate + NADP+ <=> D-Ribulose 5-phosphate + CO2 + NADPH + H+ (R01528, EC 1.1.1.44). Catalysed by 6-phosphogluconate dehydrogenase: gnd (BG05_2624), gnd (BG05_3766). Alternatively: 6-Phospho-D-gluconate + NAD+ <=> D-Ribulose 5-phosphate + CO2 + NADH + H+ (R10221, EC 1.1.1.343). Catalysed by 6-phosphogluconate dehydrogenase: gnd.
4) D-Ribulose 5-phosphate <=> D-Xylulose 5-phosphate (R01529, EC 5.1.3.1). Catalysed by ribulose-phosphate 3-epimerase: rpe (BG05_2164).
5) From the product of step 3: D-Ribulose 5-phosphate <=> D-Ribose 5-phosphate. D-Ribose 5-phosphate <=> D-Ribulose 5-phosphate (R01056, EC 5.3.1.6). Catalysed by ribose 5-phosphate isomerase A: rpiA (BG05_3230); ribose 5-phosphate isomerase B: rpiB (BG05_686).
6) D-Ribose 5-phosphate + D-Xylulose 5-phosphate <=> Sedoheptulose 7-phosphate + D-Glyceraldehyde 3-phosphate. Sedoheptulose 7-phosphate + D-Glyceraldehyde 3-phosphate <=> D-Ribose 5-phosphate + D-Xylulose 5-phosphate (R01641, EC 2.2.1.1). Catalysed by transketolase: tkt (BG05_2341).
7) Sedoheptulose 7-phosphate + D-Glyceraldehyde 3-phosphate <=> D-Erythrose 4-phosphate + D-Fructose 6-phosphate (R08575, EC 2.2.1.2). Catalysed by transaldolase: fsa (BG05_2625), fsa (BG05_5256).
8) D-Erythrose 4-phosphate + D-Xylulose 5-phosphate <=> D-Fructose 6-phosphate + D-Glyceraldehyde 3-phosphate. D-Fructose 6-phosphate + D-Glyceraldehyde 3-phosphate <=> D-Erythrose 4-phosphate + D-Xylulose 5-phosphate (R01067, EC 2.2.1.1). Catalysed by transketolase: tkt.
9) D-Fructose 6-phosphate <=> alpha-D-Glucose 6-phosphate. alpha-D-Glucose 6-phosphate <=> D-Fructose 6-phosphate (R13199, EC 5.3.1.9). Catalysed by glucose-6-phosphate isomerase: pgi (BG05_1122).
10) alpha-D-Glucose 6-phosphate <=> beta-D-Glucose 6-phosphate (R02739, EC 5.3.1.9). Catalysed by glucose-6-phosphate isomerase: pgi.

## Reaction sequence 2
1) alpha-D-Glucose => alpha-D-Glucose 6-phosphate. ATP + alpha-D-Glucose <=> ADP + alpha-D-Glucose 6-phosphate (R01786, EC 2.7.1.2). Catalysed by glucokinase: glcK (BG05_1755).
2) alpha-D-Glucose 6-phosphate <=> D-Fructose 6-phosphate. Reaction R13199 (pgi), as in step 9 of reaction sequence 1.
3) D-Fructose 6-phosphate => D-Fructose 1,6-bisphosphate. ATP + D-Fructose 6-phosphate <=> ADP + D-Fructose 1,6-bisphosphate (R00756, EC 2.7.1.11). Catalysed by 6-phosphofructokinase 1: pfkA (BG05_1441).
4) D-Fructose 1,6-bisphosphate <=> Glycerone phosphate + D-Glyceraldehyde 3-phosphate (R01068, EC 4.1.2.13). Catalysed by fructose-bisphosphate aldolase, class II: fba (BG05_667).
5) Glycerone phosphate <=> D-Glyceraldehyde 3-phosphate. D-Glyceraldehyde 3-phosphate <=> Glycerone phosphate (R01015, EC 5.3.1.1). Catalysed by triosephosphate isomerase (TIM): tpiA (BG05_921).
6) D-Glyceraldehyde 3-phosphate <=> 3-Phospho-D-glyceroyl phosphate. D-Glyceraldehyde 3-phosphate + Orthophosphate + NAD+ <=> 3-Phospho-D-glyceroyl phosphate + NADH + H+ (R01061, EC 1.2.1.12, 1.2.1.59). Catalysed by glyceraldehyde 3-phosphate dehydrogenase (phosphorylating): gap (BG05_919); glyceraldehyde-3-phosphate dehydrogenase (NAD(P)+) (phosphorylating): gap (BG05_1458). Alternatively: D-Glyceraldehyde 3-phosphate + Orthophosphate + NADP+ <=> 3-Phospho-D-glyceroyl phosphate + NADPH + H+ (R01063, EC 1.2.1.59). Catalysed by glyceraldehyde-3-phosphate dehydrogenase (NAD(P)+) (phosphorylating): gap.
7) 3-Phospho-D-glyceroyl phosphate <=> 3-Phospho-D-glycerate. ATP + 3-Phospho-D-glycerate <=> ADP + 3-Phospho-D-glyceroyl phosphate (R01512, EC 2.7.2.3). Catalysed by phosphoglycerate kinase: pgk (BG05_920).
8) 3-Phospho-D-glycerate <=> 2-Phospho-D-glycerate. 2-Phospho-D-glycerate <=> 3-Phospho-D-glycerate (R01518, EC 5.4.2.11, 5.4.2.12). Catalysed by 2,3-bisphosphoglycerate-dependent phosphoglycerate mutase: BG05_1051, BG05_2280, BG05_2296, BG05_3559, BG05_3915, BG05_4224, BG05_5606; 2,3-bisphosphoglycerate-independent phosphoglycerate mutase: gpmI (BG05_922).
9) 2-Phospho-D-glycerate <=> Phosphoenolpyruvate. 2-Phospho-D-glycerate <=> Phosphoenolpyruvate + H2O (R00658, EC 4.2.1.11). Catalysed by enolase 1/2/3: eno (BG05_923).
10) Phosphoenolpyruvate => Pyruvate. ATP + Pyruvate <=> ADP + Phosphoenolpyruvate (R00200, EC 2.7.1.40). Catalysed by pyruvate kinase: pyk (BG05_1442), pyk (BG05_2686).

## Reaction sequence 3
1) Acetyl-CoA + Oxaloacetate <=> Citrate. Citrate + CoA <=> Acetyl-CoA + H2O + Oxaloacetate (R00351, EC 2.3.3.1, 2.3.3.5). Catalysed by citrate synthase: citZ (BG05_1446), mmgD (BG05_3709).
2) Citrate => Isocitrate. Citrate <=> cis-Aconitate + H2O (R01325, EC 4.2.1.3). Catalysed by aconitate hydratase: acnA (BG05_2415). Then: Isocitrate <=> cis-Aconitate + H2O (R01900, EC 4.2.1.3). Catalysed by aconitate hydratase: acnA. Alternatively: Citrate <=> Isocitrate (R01324, EC 4.2.1.3). Catalysed by aconitate hydratase: acnA.
3) Isocitrate => 2-Oxoglutarate. Isocitrate + NADP+ <=> Oxalosuccinate + NADPH + H+ (R01899, EC 1.1.1.42). Catalysed by isocitrate dehydrogenase: icd (BG05_1447). Then: Oxalosuccinate <=> 2-Oxoglutarate + CO2 (R00268, EC 1.1.1.42). Catalysed by isocitrate dehydrogenase: icd. Alternatively: Isocitrate + NADP+ <=> 2-Oxoglutarate + CO2 + NADPH + H+ (R00267, EC 1.1.1.42). Catalysed by isocitrate dehydrogenase: icd.
4) 2-Oxoglutarate + Enzyme N6-(lipoyl)lysine => [Dihydrolipoyllysine-residue succinyltransferase] S-succinyldihydrolipoyllysine. 2-Oxoglutarate + Thiamin diphosphate <=> 3-Carboxy-1-hydroxypropyl-ThPP + CO2 (R00621, EC 1.2.4.2). Catalysed by 2-oxoglutarate dehydrogenase E1 component: sucA (BG05_4638). Then: 3-Carboxy-1-hydroxypropyl-ThPP + Enzyme N6-(lipoyl)lysine <=> [Dihydrolipoyllysine-residue succinyltransferase] S-succinyldihydrolipoyllysine + Thiamin diphosphate (R03316, EC 1.2.4.2). Catalysed by 2-oxoglutarate dehydrogenase E1 component: sucA. Alternatively: 2-Oxoglutarate + Enzyme N6-(lipoyl)lysine <=> [Dihydrolipoyllysine-residue succinyltransferase] S-succinyldihydrolipoyllysine + CO2 (R01700, EC 1.2.4.2). Catalysed by 2-oxoglutarate dehydrogenase E1 component: sucA.
5) [Dihydrolipoyllysine-residue succinyltransferase] S-succinyldihydrolipoyllysine => Succinyl-CoA + Enzyme N6-(dihydrolipoyl)lysine. Succinyl-CoA + Enzyme N6-(dihydrolipoyl)lysine <=> CoA + [Dihydrolipoyllysine-residue succinyltransferase] S-succinyldihydrolipoyllysine (R02570, EC 2.3.1.61). Catalysed by 2-oxoglutarate dehydrogenase E2 component (dihydrolipoamide succinyltransferase): sucB (BG05_4639).
6) Enzyme N6-(dihydrolipoyl)lysine => Enzyme N6-(lipoyl)lysine. Enzyme N6-(dihydrolipoyl)lysine + NAD+ <=> Enzyme N6-(lipoyl)lysine + NADH + H+ (R07618, EC 1.8.1.4). Catalysed by dihydrolipoyl dehydrogenase: lpdA (BG05_1858), lpdA (BG05_2055), lpdA (BG05_3250), lpdA (BG05_3437).
- Alternative to steps 4-5: 2-Oxoglutarate <=> Succinyl-CoA. 2 Reduced ferredoxin + Succinyl-CoA + CO2 + 2 H+ <=> 2 Oxidized ferredoxin + 2-Oxoglutarate + CoA (R01197, EC 1.2.7.11, 1.2.7.3). Catalysed by 2-oxoglutarate/2-oxoacid ferredoxin oxidoreductase subunit alpha: BG05_2249; 2-oxoglutarate/2-oxoacid ferredoxin oxidoreductase subunit beta: BG05_2250.
7) Succinyl-CoA <=> Succinate. ATP + Succinate + CoA <=> ADP + Orthophosphate + Succinyl-CoA (R00405, EC 6.2.1.5). Catalysed by succinyl-CoA synthetase alpha subunit: sucD (BG05_2189); succinyl-CoA synthetase beta subunit: sucC (BG05_2188).
8) Succinate <=> Fumarate. Quinone + Succinate <=> Hydroquinone + Fumarate (R02164, EC 1.3.5.1). Catalysed by succinate dehydrogenase flavoprotein subunit: sdhA (BG05_1527); succinate dehydrogenase iron-sulfur subunit: BG05_1528; succinate dehydrogenase cytochrome b subunit: sdhC (BG05_1526).
9) Fumarate <=> (S)-Malate. (S)-Malate <=> Fumarate + H2O (R01082, EC 4.2.1.2). Catalysed by fumarate hydratase, class I: BG05_44; fumarate hydratase, class II: fumC (BG05_4207).
10) (S)-Malate => Oxaloacetate. (S)-Malate + NAD+ <=> Oxaloacetate + NADH + H+ (R00342, EC 1.1.1.37). Catalysed by malate dehydrogenase: mdh (BG05_1448). Alternatively: (S)-Malate + Quinone <=> Oxaloacetate + Hydroquinone (R00361, EC 1.1.5.4). Catalysed by malate dehydrogenase (quinone): mqo (BG05_3053).

## Reaction sequence 4 (genes listed for only part of it)
1) Oxaloacetate + Propanoyl-CoA <=> 2-Methylcitrate. 2-Methylcitrate + CoA <=> Propanoyl-CoA + Oxaloacetate + H2O (R00931, EC 2.3.3.5). Catalysed by 2-methylcitrate synthase: citZ.
2) 2-Methylcitrate => 2-Methyl-trans-aconitate. Reaction R11263. No gene is listed for this step.
3) 2-Methyl-trans-aconitate => (Z)-But-2-ene-1,2,3-tricarboxylate. Reaction R11264. No gene is listed for this step.
- Alternative to steps 2-3: 2-Methylcitrate => (Z)-But-2-ene-1,2,3-tricarboxylate. 2-Methylcitrate <=> (Z)-But-2-ene-1,2,3-tricarboxylate + H2O (R04424, EC 4.2.1.79). Catalysed by 2-methylcitrate dehydratase: prpD (BG05_3708).
4) (Z)-But-2-ene-1,2,3-tricarboxylate <=> (2S,3R)-3-Hydroxybutane-1,2,3-tricarboxylate. (2S,3R)-3-Hydroxybutane-1,2,3-tricarboxylate <=> (Z)-But-2-ene-1,2,3-tricarboxylate + H2O (R04425, EC 4.2.1.99). Catalysed by aconitate hydratase A / 2-methylisocitrate dehydratase: acnA.
5) (2S,3R)-3-Hydroxybutane-1,2,3-tricarboxylate <=> Succinate. (2S,3R)-3-Hydroxybutane-1,2,3-tricarboxylate <=> Pyruvate + Succinate (R00409, EC 4.1.3.30). Catalysed by isocitrate/methylisocitrate lyase: aceA (BG05_4764); methylisocitrate lyase: prpB (BG05_3707).
6) Succinate <=> Fumarate. Reaction R02164 (sdhA, BG05_1528, sdhC), as in step 8 of reaction sequence 3.
7) Fumarate <=> (S)-Malate. Reaction R01082 (BG05_44, fumC), as in step 9 of reaction sequence 3.
8) (S)-Malate => Oxaloacetate. Reaction R00342 (mdh), as in step 10 of reaction sequence 3. Alternatively: Reaction R00361 (mqo), as in step 10 of reaction sequence 3.

## Reaction sequence 5
1) Acetyl-CoA + Oxaloacetate <=> Citrate. Reaction R00351 (citZ, mmgD), as in step 1 of reaction sequence 3.
2) Citrate => cis-Aconitate. Reaction R01325 (acnA), as in step 2 of reaction sequence 3.
3) cis-Aconitate => Isocitrate. Reaction R01900 (acnA), as in step 2 of reaction sequence 3.
4) Isocitrate => Glyoxylate. Isocitrate <=> Succinate + Glyoxylate (R00479, EC 4.1.3.1). Catalysed by isocitrate/methylisocitrate lyase: aceA.
5) Acetyl-CoA + Glyoxylate <=> (S)-Malate. (S)-Malate + CoA <=> Acetyl-CoA + H2O + Glyoxylate (R00472, EC 2.3.3.9). Catalysed by malate synthase: aceB (BG05_4765).
6) (S)-Malate <=> Oxaloacetate. Reaction R00342 (mdh), as in step 10 of reaction sequence 3.

## Reaction sequence 6
1) Glycine + Lipoylprotein <=> [Protein]-S8-aminomethyldihydrolipoyllysine + CO2 (R03425, EC 1.4.4.2). Catalysed by glycine cleavage system P protein (glycine dehydrogenase) subunit 1: BG05_1791; glycine cleavage system P protein (glycine dehydrogenase) subunit 2: BG05_1792.
2) [Protein]-S8-aminomethyldihydrolipoyllysine + Tetrahydrofolate <=> Dihydrolipoylprotein + 5,10-Methylenetetrahydrofolate + Ammonia (R04125, EC 2.1.2.10). Catalysed by glycine cleavage system T protein (aminomethyltransferase): gcvT (BG05_1790).
3) Dihydrolipoylprotein => Lipoylprotein. Dihydrolipoylprotein + NAD+ <=> Lipoylprotein + NADH + H+ (R03815, EC 1.8.1.4). Catalysed by dihydrolipoyl dehydrogenase: lpdA.
4) From the substrate of step 2: Glycine + Tetrahydrofolate => Ammonia + 5,10-Methylenetetrahydrofolate. Glycine + Tetrahydrofolate + NAD+ <=> 5,10-Methylenetetrahydrofolate + Ammonia + CO2 + NADH + H+ (R01221, EC 1.4.1.27). Catalysed by glycine cleavage system P protein (glycine dehydrogenase) subunit 1: BG05_1791; glycine cleavage system P protein (glycine dehydrogenase) subunit 2: BG05_1792; dihydrolipoyl dehydrogenase: lpdA; glycine cleavage system T protein (aminomethyltransferase): gcvT; glycine cleavage system H protein: gcvH (BG05_1030).

## Reaction sequence 7
1) L-Serine => O-Acetyl-L-serine. L-Serine + Acetyl-CoA <=> O-Acetyl-L-serine + CoA (R00586, EC 2.3.1.30). Catalysed by serine O-acetyltransferase: cysE (BG05_400).
2) O-Acetyl-L-serine + Hydrogen sulfide => L-Cysteine. O-Acetyl-L-serine + Hydrogen sulfide <=> L-Cysteine + Acetate (R00897, EC 2.5.1.47). Catalysed by cysteine synthase: cysK (BG05_4143), cysK (BG05_437).

## Reaction sequence 8
1) Acetyl-CoA <=> Acetyl phosphate. Acetyl-CoA + Orthophosphate <=> CoA + Acetyl phosphate (R00230, EC 2.3.1.8). Catalysed by phosphate acetyltransferase: pta (BG05_622).
2) Acetyl phosphate <=> Acetate. ATP + Acetate <=> ADP + Acetyl phosphate (R00315, EC 2.7.2.1). Catalysed by acetate kinase: ackA (BG05_1401).

## Reaction sequence 9 (genes listed for only part of it)
1) CO2 + D-Ribulose 1,5-bisphosphate => 3-Phospho-D-glycerate. Reaction R00024. No gene is listed for this step.
2) 3-Phospho-D-glycerate <=> 3-Phospho-D-glyceroyl phosphate. Reaction R01512 (pgk), as in step 7 of reaction sequence 2.
3) 3-Phospho-D-glyceroyl phosphate <=> D-Glyceraldehyde 3-phosphate. Reaction R01061 (gap), as in step 6 of reaction sequence 2. Alternatively: Reaction R01063 (gap), as in step 6 of reaction sequence 2.
4) D-Glyceraldehyde 3-phosphate <=> Glycerone phosphate. Reaction R01015 (tpiA), as in step 5 of reaction sequence 2.
5) D-Glyceraldehyde 3-phosphate + Glycerone phosphate <=> D-Fructose 1,6-bisphosphate. Reaction R01068 (fba), as in step 4 of reaction sequence 2.
6) D-Fructose 1,6-bisphosphate => D-Fructose 6-phosphate. D-Fructose 1,6-bisphosphate + H2O <=> D-Fructose 6-phosphate + Orthophosphate (R00762, EC 3.1.3.11). Catalysed by fructose-1,6-bisphosphatase II: glpX (BG05_1059), glpX (BG05_670).
7) D-Fructose 6-phosphate + D-Glyceraldehyde 3-phosphate <=> D-Erythrose 4-phosphate + D-Xylulose 5-phosphate. Reaction R01067 (tkt), as in step 8 of reaction sequence 1.
8) D-Erythrose 4-phosphate + Glycerone phosphate => Sedoheptulose 1,7-bisphosphate. Sedoheptulose 1,7-bisphosphate <=> Glycerone phosphate + D-Erythrose 4-phosphate (R01829, EC 4.1.2.13). Catalysed by fructose-bisphosphate aldolase, class II: fba.
9) From the product of step 7: D-Erythrose 4-phosphate + D-Fructose 6-phosphate <=> Sedoheptulose 7-phosphate + D-Glyceraldehyde 3-phosphate. Reaction R08575 (fsa), as in step 7 of reaction sequence 1.
10) From the product of step 8: Sedoheptulose 1,7-bisphosphate => Sedoheptulose 7-phosphate. Reaction R01845. No gene is listed for this step.
11) Sedoheptulose 7-phosphate + D-Glyceraldehyde 3-phosphate <=> D-Ribose 5-phosphate + D-Xylulose 5-phosphate. Reaction R01641 (tkt), as in step 6 of reaction sequence 1.
12) D-Ribose 5-phosphate <=> D-Ribulose 5-phosphate. Reaction R01056 (rpiA, rpiB), as in step 5 of reaction sequence 1.
13) From the product of step 11: D-Xylulose 5-phosphate <=> D-Ribulose 5-phosphate. Reaction R01529 (rpe), as in step 4 of reaction sequence 1.
14) D-Ribulose 5-phosphate => D-Ribulose 1,5-bisphosphate. Reaction R01523. No gene is listed for this step.

## Reaction sequence 10 (genes listed for only part of it)
1) Acetyl-CoA <=> Pyruvate. 2 Reduced ferredoxin + Acetyl-CoA + CO2 + 2 H+ <=> 2 Oxidized ferredoxin + Pyruvate + CoA (R01196, EC 1.2.7.11). Catalysed by 2-oxoglutarate/2-oxoacid ferredoxin oxidoreductase subunit alpha: BG05_2249; 2-oxoglutarate/2-oxoacid ferredoxin oxidoreductase subunit beta: BG05_2250.
2) Pyruvate => Phosphoenolpyruvate. Reaction R00199 or R00206. No gene is listed for this step.
3) Phosphoenolpyruvate => Oxaloacetate. Reaction R00345. No gene is listed for this step.
- Alternative to steps 2-3: Pyruvate => Oxaloacetate. ATP + Pyruvate + HCO3- <=> ADP + Orthophosphate + Oxaloacetate (R00344, EC 6.4.1.1). Catalysed by pyruvate carboxylase: pyc (BG05_2078).
4) Oxaloacetate <=> (S)-Malate. Reaction R00342 (mdh), as in step 10 of reaction sequence 3.
5) (S)-Malate <=> Fumarate. Reaction R01082 (BG05_44, fumC), as in step 9 of reaction sequence 3.
6) Fumarate <=> Succinate. Reaction R02164 (sdhA, BG05_1528, sdhC), as in step 8 of reaction sequence 3.
7) Succinate <=> Succinyl-CoA. Reaction R00405 (sucD, sucC), as in step 7 of reaction sequence 3.
8) Succinyl-CoA <=> 2-Oxoglutarate. Reaction R01197 (BG05_2249, BG05_2250), as in the alternative to steps 4-5 of reaction sequence 3.
9) 2-Oxoglutarate <=> Isocitrate. Reaction R00267 (icd), as in step 3 of reaction sequence 3.
10) Isocitrate => cis-Aconitate. Reaction R01900 (acnA), as in step 2 of reaction sequence 3.
11) cis-Aconitate => Citrate. Reaction R01325 (acnA), as in step 2 of reaction sequence 3.
12) Citrate => (3S)-Citryl-CoA. Reaction R01322. No gene is listed for this step.
13) (3S)-Citryl-CoA => Oxaloacetate + Acetyl-CoA. Reaction R00354. No gene is listed for this step.

## Reaction sequence 11 (genes listed for only part of it)
1) 3-Phospho-D-glycerate => 3-Phosphonooxypyruvate. 3-Phospho-D-glycerate + NAD+ <=> 3-Phosphonooxypyruvate + NADH + H+ (R01513, EC 1.1.1.95). Catalysed by D-3-phosphoglycerate dehydrogenase / 2-oxoglutarate reductase: BG05_2818.
2) 3-Phosphonooxypyruvate => O-Phospho-L-serine. O-Phospho-L-serine + 2-Oxoglutarate <=> 3-Phosphonooxypyruvate + L-Glutamate (R04173, EC 2.6.1.52). Catalysed by phosphoserine aminotransferase: serC (BG05_2817).
3) O-Phospho-L-serine => L-Serine. Reaction R00582. No gene is listed for this step.

## Further reactions
- Acetyl-CoA => Malonyl-CoA. ATP + Acetyl-CoA + HCO3- <=> ADP + Orthophosphate + Malonyl-CoA (R00742, EC 6.4.1.2). Catalysed by acetyl-CoA carboxylase, biotin carboxylase subunit: accC (BG05_1833), BG05_3474; acetyl-CoA carboxylase carboxyl transferase subunit alpha: accA (BG05_1440), accA (BG05_4892); acetyl-CoA carboxylase carboxyl transferase subunit beta: accD (BG05_1439); acetyl-CoA carboxylase biotin carboxyl carrier protein: accB (BG05_1832), yngHB (BG05_3473).
- (S)-Methylmalonyl-CoA => (R)-Methylmalonyl-CoA. (R)-Methylmalonyl-CoA <=> (S)-Methylmalonyl-CoA (R02765, EC 5.1.99.1). Catalysed by methylmalonyl-CoA/ethylmalonyl-CoA epimerase: BG05_4075.
- Crotonoyl-CoA <=> (S)-3-Hydroxybutanoyl-CoA. (S)-3-Hydroxybutanoyl-CoA <=> Crotonoyl-CoA + H2O (R03026, EC 4.2.1.150). Catalysed by short-chain-enoyl-CoA hydratase: BG05_3471.
- (S)-3-Hydroxybutanoyl-CoA <=> Acetoacetyl-CoA. (S)-3-Hydroxybutanoyl-CoA + NAD+ <=> Acetoacetyl-CoA + NADH + H+ (R01975, EC 1.1.1.35). Catalysed by 3-hydroxyacyl-CoA dehydrogenase: BG05_1015.
- Acetoacetyl-CoA <=> Acetyl-CoA. 2 Acetyl-CoA <=> CoA + Acetoacetyl-CoA (R00238, EC 2.3.1.9). Catalysed by acetyl-CoA C-acetyltransferase: thlA (BG05_1999), BG05_2404, BG05_658.
- Acetoacetyl-CoA <=> (R)-3-Hydroxybutanoyl-CoA. (R)-3-Hydroxybutanoyl-CoA + NADP+ <=> Acetoacetyl-CoA + NADPH + H+ (R01977, EC 1.1.1.36). Catalysed by acetoacetyl-CoA reductase: phbB (BG05_4582).
- (R)-3-Hydroxybutanoyl-CoA <=> Crotonoyl-CoA. (R)-3-Hydroxybutanoyl-CoA <=> Crotonoyl-CoA + H2O (R03027, EC 4.2.1.55). Catalysed by 3-hydroxybutyryl-CoA dehydratase: BG05_2820, BG05_4056, BG05_4586.
- (2S)-Ethylmalonyl-CoA <=> (2R)-Ethylmalonyl-CoA (R09979, EC 5.1.99.1). Catalysed by methylmalonyl-CoA/ethylmalonyl-CoA epimerase: BG05_4075.
- Hydrogen peroxide => Oxygen. 2 Hydrogen peroxide <=> Oxygen + 2 H2O (R00009, EC 1.11.1.6). Catalysed by catalase: BG05_1261, BG05_3002, BG05_4738.
- Glycine => L-Serine. 5,10-Methylenetetrahydrofolate + Glycine + H2O <=> Tetrahydrofolate + L-Serine (R00945, EC 2.1.2.1). Catalysed by glycine hydroxymethyltransferase: BG05_688.
- (S)-Malate <=> Pyruvate. (S)-Malate + NAD+ <=> Pyruvate + CO2 + NADH + H+ (R00214, EC 1.1.1.38). Catalysed by malate dehydrogenase (oxaloacetate-decarboxylating): BG05_1437, BG05_4171, BG05_5346.
- Acetate => Acetyl-CoA. ATP + Acetate + CoA <=> AMP + Diphosphate + Acetyl-CoA (R00235, EC 6.2.1.1). Catalysed by acetyl-CoA synthetase: BG05_1375, BG05_1393, BG05_3469.
- Formate + Tetrahydrofolate => 10-Formyltetrahydrofolate. Tetrahydrofolate + Formate + ATP <=> ADP + Orthophosphate + 10-Formyltetrahydrofolate (R00943, EC 6.3.4.3). Catalysed by formate--tetrahydrofolate ligase: BG05_3871.
- 10-Formyltetrahydrofolate => 5,10-Methenyltetrahydrofolate. 5,10-Methenyltetrahydrofolate + H2O <=> 10-Formyltetrahydrofolate + H+ (R01655, EC 3.5.4.9). Catalysed by methylenetetrahydrofolate dehydrogenase (NADP+) / methenyltetrahydrofolate cyclohydrolase: BG05_1836.
- 5,10-Methenyltetrahydrofolate => 5,10-Methylenetetrahydrofolate. 5,10-Methylenetetrahydrofolate + NADP+ <=> 5,10-Methenyltetrahydrofolate + NADPH (R01220, EC 1.5.1.5). Catalysed by methylenetetrahydrofolate dehydrogenase (NADP+) / methenyltetrahydrofolate cyclohydrolase: BG05_1836.
- Propanoyl-CoA => Propenoyl-CoA. Electron-transferring flavoprotein + Propanoyl-CoA <=> Reduced electron-transferring flavoprotein + Propenoyl-CoA (R04432, EC 1.3.8.1). Catalysed by butyryl-CoA dehydrogenase: BG05_661.
- 3-Oxopropanoate => Acetyl-CoA. 3-Oxopropanoate + CoA + NAD+ <=> Acetyl-CoA + CO2 + NADH + H+ (R00705, EC 1.2.1.18, 1.2.1.27). Catalysed by malonate-semialdehyde dehydrogenase (acetylating) / methylmalonate-semialdehyde dehydrogenase: mmsA (BG05_2540), mmsA (BG05_3703).
- 3-Oxopropanoate => Acetyl-CoA. 3-Oxopropanoate + CoA + NADP+ <=> Acetyl-CoA + CO2 + NADPH + H+ (R00706, EC 1.2.1.18). Catalysed by malonate-semialdehyde dehydrogenase (acetylating) / methylmalonate-semialdehyde dehydrogenase: mmsA.
- 2-Dehydro-3-deoxy-D-gluconate => 2-Dehydro-3-deoxy-6-phospho-D-gluconate. ATP + 2-Dehydro-3-deoxy-D-gluconate <=> ADP + 2-Dehydro-3-deoxy-6-phospho-D-gluconate (R01541, EC 2.7.1.45). Catalysed by 2-dehydro-3-deoxygluconokinase: BG05_1179.
- Glycerone => Glycerone phosphate. ATP + Glycerone <=> ADP + Glycerone phosphate (R01011, EC 2.7.1.29). Catalysed by triose/dihydroxyacetone kinase / FAD-AMP lyase (cyclizing): dhaK (BG05_4930).
- Oxaloacetate => Phosphoenolpyruvate. ATP + Oxaloacetate <=> ADP + Phosphoenolpyruvate + CO2 (R00341, EC 4.1.1.49). Catalysed by phosphoenolpyruvate carboxykinase (ATP): pckA (BG05_1270).
- D-Ribose 5-phosphate <=> 5-Phospho-alpha-D-ribose 1-diphosphate. ATP + D-Ribose 5-phosphate <=> AMP + 5-Phospho-alpha-D-ribose 1-diphosphate (R01049, EC 2.7.6.1). Catalysed by ribose-phosphate pyrophosphokinase: prs (BG05_457).
- Pyruvate => Acetyl-CoA. Pyruvate + CoA + NAD+ <=> Acetyl-CoA + CO2 + NADH + H+ (R00209, EC 1.2.1.104). Catalysed by pyruvate dehydrogenase E1 component subunit alpha: pdhA (BG05_2052); pyruvate dehydrogenase E1 component subunit beta: pdhB (BG05_2053); dihydrolipoyl dehydrogenase: lpdA; pyruvate dehydrogenase E2 component (dihydrolipoyllysine-residue acetyltransferase): pdhC (BG05_2054), BG05_3249.
- Butanoyl-CoA => Crotonoyl-CoA. Butanoyl-CoA + FAD <=> FADH2 + Crotonoyl-CoA (R01175, EC 1.3.8.1). Catalysed by butyryl-CoA dehydrogenase: BG05_661.
- (S)-3-Hydroxybutanoyl-CoA <=> Acetoacetyl-CoA. (S)-3-Hydroxybutanoyl-CoA + NADP+ <=> Acetoacetyl-CoA + NADPH + H+ (R01976, EC 1.1.1.157). Catalysed by 3-hydroxybutyryl-CoA dehydrogenase: BG05_659.
- D-Glyceraldehyde 3-phosphate => 3-Phospho-D-glycerate. D-Glyceraldehyde 3-phosphate + NADP+ + H2O <=> 3-Phospho-D-glycerate + NADPH + H+ (R01058, EC 1.2.1.9). Catalysed by glyceraldehyde-3-phosphate dehydrogenase (NADP+): BG05_5056.
- 2-Oxoglutarate => Succinyl-CoA. 2-Oxoglutarate + CoA + NAD+ <=> Succinyl-CoA + CO2 + NADH + H+ (R08549, EC 1.2.1.105). Catalysed by 2-oxoglutarate dehydrogenase E1 component: sucA; dihydrolipoyl dehydrogenase: lpdA; 2-oxoglutarate dehydrogenase E2 component (dihydrolipoamide succinyltransferase): sucB.
- alpha-D-Glucose 6-phosphate <=> beta-D-Fructose 6-phosphate (R02740, EC 5.3.1.9). Catalysed by glucose-6-phosphate isomerase: pgi.
- L-Serine => Ammonia + Pyruvate. L-Serine <=> Pyruvate + Ammonia (R00220, EC 4.3.1.17, 4.3.1.19). Catalysed by L-serine dehydratase: sdaAB (BG05_1882), sdaAA (BG05_1883), sdaAB (BG05_2876), sdaAA (BG05_2877); threonine dehydratase: ilvA (BG05_4126).
- Formate => CO2. Formate + NAD+ <=> H+ + CO2 + NADH (R00519, EC 1.17.1.9). Catalysed by formate dehydrogenase major subunit: BG05_5335.
- D-Gluconic acid => 6-Phospho-D-gluconate. ATP + D-Gluconic acid <=> ADP + 6-Phospho-D-gluconate (R01737, EC 2.7.1.12). Catalysed by gluconokinase: gntK (BG05_2626), gntK (BG05_3768).
- Links beta-D-Glucose and D-Glucono-1,5-lactone. beta-D-Glucose + NAD+ <=> D-Glucono-1,5-lactone + NADH + H+ (R01520, EC 1.1.1.47). Catalysed by glucose 1-dehydrogenase: gdhB (BG05_1321).
- Links beta-D-Glucose and D-Glucono-1,5-lactone. beta-D-Glucose + NADP+ <=> D-Glucono-1,5-lactone + NADPH + H+ (R01521, EC 1.1.1.47). Catalysed by glucose 1-dehydrogenase: gdhB.

Name of this pathway: Carbon metabolism - Bacillus mycoides ATCC 6462
KEGG pathway bmyo01200
Class: Pathway map

Carbon metabolism is the most basic aspect of life. This map presents an overall view of central carbon metabolism, where the number of carbons is shown for each compound denoted by a circle, excluding a cofactor (CoA, CoM, THF, or THMPT) that is replaced by an asterisk. The map contains carbon utilization pathways of glycolysis (map00010), pentose phosphate pathway (map00030), and citrate cycle (map00020), and six known carbon fixation pathways (map00710 and map00720) as well as some pathways of methane metabolism (map00680). The six carbon fixation pathways are: (1) reductive pentose phosphate cycle (Calvin cycle) in plants and cyanobacteria that perform oxygenic photosynthesis, (2) reductive citrate cycle in photosynthetic green sulfur bacteria and some chemolithoautotrophs, (3) 3-hydroxypropionate bi-cycle in photosynthetic green nonsulfur bacteria, two variants of 4-hydroxybutyrate pathways in Crenarchaeota called (4) hydroxypropionate-hydroxybutyrate cycle and (5) dicarboxylate-hydroxybutyrate cycle, and (6) reductive acetyl-CoA pathway in methanogenic bacteria.

## Modules complete in this genome
- Cysteine biosynthesis, serine => cysteine (M00021)
- Citrate cycle, first carbon oxidation, oxaloacetate => 2-oxoglutarate (M00010)
- Citrate cycle, second carbon oxidation, 2-oxoglutarate => oxaloacetate (M00011)
- Glyoxylate cycle (M00012)
- Glycolysis, core module involving three-carbon compounds (M00002)
- Pentose phosphate pathway (Pentose phosphate cycle) (M00004)
- PRPP biosynthesis, ribose-5P => PRPP (M00005)
- Pentose phosphate pathway, oxidative phase, glucose-6P => ribulose-5P (M00006)
- Glycolysis (Embden-Meyerhof pathway), glucose => pyruvate (M00001)
- Pentose phosphate pathway, non-oxidative phase, fructose-6P => ribose-5P (M00007)
- Citrate cycle (TCA cycle, Krebs cycle) (M00009)
- Glycine cleavage system (M00621)
- Phosphate acetyltransferase-acetate kinase pathway, acetyl-CoA => acetate (M00579)
- Pyruvate oxidation, pyruvate => acetyl-CoA (M00307)
- Methylcitrate cycle (M00982)
